A KEGG organism pathway
Organism: Baekduia alba (Prokaryotes > Bacteria > Actinomycetota > Baekduia) (part 7 of 8)
Projected from a reference pathway through KEGG orthologs, so not all of it need apply to this organism.

Further reactions:
- Cellobiose <=> D-Glucose. Cellobiose + H2O <=> 2 D-Glucose (R00306, EC 3.2.1.21). Catalysed by beta-glucosidase: DSM104299_03144, DSM104299_03305; beta-glucosidase: bglA.
- Cellodextrin <=> Cellobiose. Cellodextrin + (n-2) H2O <=> (n-2) D-Glucose + Cellobiose (R02887, EC 3.2.1.21). Catalysed by beta-glucosidase: DSM104299_03144, DSM104299_03305; beta-glucosidase: bglA.
- beta-D-Glucoside <=> D-Glucose. beta-D-Glucoside + H2O <=> D-Glucose + ROH (R03527, EC 3.2.1.21). Catalysed by beta-glucosidase: DSM104299_03144, DSM104299_03305; beta-glucosidase: bglA.
- UDP-glucose <=> alpha,alpha-Trehalose. UDP-glucose + D-Glucose <=> alpha,alpha-Trehalose + UDP (R11306, EC 2.4.1.245). Catalysed by trehalose synthase: treT.
- D-Glucuronolactone <=> D-Glucarate. D-Glucuronolactone + NAD+ + 2 H2O <=> D-Glucarate + NADH + H+ (R02957, EC 1.2.1.3). Catalysed by aldehyde dehydrogenase (NAD+): aldA, styD_2.
- D-Glucarate <=> 5-Dehydro-4-deoxy-D-glucarate. D-Glucarate <=> 5-Dehydro-4-deoxy-D-glucarate + H2O (R02752, EC 4.2.1.40). Catalysed by glucarate dehydratase: gudD (DSM104299_03599).
- 2,5-Dioxopentanoate <=> 2-Oxoglutarate. 2,5-Dioxopentanoate + NAD+ + H2O <=> 2-Oxoglutarate + NADH + H+ (R11768, EC 1.2.1.-). Catalysed by alpha-ketoglutaric semialdehyde dehydrogenase: aldHT (DSM104299_00598).
- D-Glucarate <=> 2-Dehydro-3-deoxy-D-glucarate. D-Glucarate <=> 2-Dehydro-3-deoxy-D-glucarate + H2O (R08056, EC 4.2.1.40). Catalysed by glucarate dehydratase: gudD.
- O-Succinyl-L-homoserine <=> 2-Oxobutanoate. O-Succinyl-L-homoserine + H2O <=> 2-Oxobutanoate + Succinate + Ammonia (R00999, EC 2.5.1.48). Catalysed by cystathionine gamma-synthase: metB.
- O-Succinyl-L-homoserine <=> L-Homocysteine. O-Succinyl-L-homoserine + Hydrogen sulfide <=> L-Homocysteine + Succinate (R01288, EC 2.5.1.48). Catalysed by cystathionine gamma-synthase: metB.
- Indole-3-acetaldehyde <=> Indole-3-acetate. Indole-3-acetaldehyde + NAD+ + H2O <=> Indole-3-acetate + NADH + H+ (R02678, EC 1.2.1.3). Catalysed by aldehyde dehydrogenase (NAD+): aldA, styD_2.
- (Indol-3-yl)acetamide <=> Indole-3-acetate. (Indol-3-yl)acetamide + H2O <=> Indole-3-acetate + Ammonia (R03096, EC 3.5.1.4). Catalysed by amidase: gatA_1, nylA_1, amiB2, amiA2.
- (Indol-3-yl)acetamide <=> 3-Indoleacetonitrile. (Indol-3-yl)acetamide <=> 3-Indoleacetonitrile + H2O (R04020, EC 4.2.1.84). Catalysed by nitrile hydratase subunit alpha: DSM104299_03664; nitrile hydratase subunit beta: DSM104299_03663.
- 3-Oxoadipate <=> 2-Maleylacetate. 3-Oxoadipate + NAD+ <=> 2-Maleylacetate + NADH + H+ (R02988, EC 1.3.1.32). Catalysed by maleylacetate reductase: tfdF, DSM104299_01743.
- 3-Oxoadipate <=> 2-Maleylacetate. 3-Oxoadipate + NADP+ <=> 2-Maleylacetate + NADPH + H+ (R02989, EC 1.3.1.32). Catalysed by maleylacetate reductase: tfdF, DSM104299_01743.
- 3,4-Dihydroxyphenylacetaldehyde <=> 3,4-Dihydroxyphenylacetate. 3,4-Dihydroxyphenylacetaldehyde + NAD+ + H2O <=> 3,4-Dihydroxyphenylacetate + NADH + H+ (R03300, EC 1.2.1.39). Catalysed by phenylacetaldehyde dehydrogenase: styD_1.
- 3-Hydroxyanthranilate <=> Cinnavalininate. 2 3-Hydroxyanthranilate + 4 Oxygen <=> Cinnavalininate + 2 Superoxide + 2 Hydrogen peroxide + 2 H+ (R02670, EC 1.11.1.6). Catalysed by catalase: katA (DSM104299_04945).
- Nicotinate D-ribonucleotide <=> Nicotinate. Nicotinate D-ribonucleotide + Diphosphate + ADP + Orthophosphate <=> Nicotinate + 5-Phospho-alpha-D-ribose 1-diphosphate + ATP + H2O + H+ (R01724, EC 6.3.4.21). Catalysed by nicotinate phosphoribosyltransferase: DSM104299_02353.
- Nicotinate D-ribonucleotide <=> Deamino-NAD+. Deamino-NAD+ + H2O <=> AMP + Nicotinate D-ribonucleotide (R03004, EC 3.6.1.22, 3.6.1.9). Catalysed by NAD+ diphosphatase: nudC (DSM104299_03757); nucleoside triphosphate diphosphatase: mazG.
- Nicotinate D-ribonucleotide <=> Nicotinate D-ribonucleoside. Nicotinate D-ribonucleotide + H2O <=> Nicotinate D-ribonucleoside + Orthophosphate (R03346, EC 3.1.3.5). Catalysed by 5'-nucleotidase: yhcR; 5'-nucleotidase: hdpA; 5'/3'-nucleotidase: surE.
- Nicotinate D-ribonucleoside <=> Nicotinate. Nicotinate D-ribonucleoside + Orthophosphate <=> Nicotinate + alpha-D-Ribose 1-phosphate + H+ (R02295, EC 2.4.2.1). Catalysed by purine-nucleoside phosphorylase: xapA; purine-nucleoside phosphorylase: deoD.
- NAD+ <=> NADP+. ATP + NAD+ <=> ADP + NADP+ (R00104, EC 2.7.1.23). Catalysed by NAD+ kinase: nadK_1 (DSM104299_00140), DSM104299_01657, nadK_2 (DSM104299_03100), nadK_3 (DSM104299_03484).
- NAD+ <=> Nicotinamide. NAD+ + Histone N6-acetyl-L-lysine + H2O <=> Nicotinamide + Histone-L-lysine + O-Acetyl-ADP-ribose + H+ (R10633, EC 2.3.1.286). Catalysed by NAD-dependent protein deacetylase/lipoamidase: cobB_2 (DSM104299_04634).
- NAD+ <=> Nicotinamide. NAD+ + Protein N6-acetyl-L-lysine + H2O <=> Nicotinamide + Protein lysine + O-Acetyl-ADP-ribose + H+ (R10634, EC 2.3.1.286). Catalysed by NAD-dependent protein deacetylase/lipoamidase: cobB_2.
- NAD+ <=> NADP+. NADPH + NAD+ + H+ <=> NADP+ + NADH + H+ (R13176, EC 7.1.1.1). Catalysed by proton-translocating NAD(P)+ transhydrogenase subunit alpha: pntAA (DSM104299_02326), pntA (DSM104299_02327); proton-translocating NAD(P)+ transhydrogenase subunit beta: pntB (DSM104299_02328).
- dGDP <=> dGTP. dGTP + Pyruvate <=> dGDP + Phosphoenolpyruvate (R01858, EC 2.7.1.40). Catalysed by pyruvate kinase: pyk.
- dGDP <=> dGMP. ATP + dGMP <=> ADP + dGDP (R02090, EC 2.7.4.8). Catalysed by guanylate kinase: gmk.
- dCDP <=> dCMP. ATP + dCMP <=> ADP + dCDP (R01665, EC 2.7.4.25). Catalysed by CMP/dCMP kinase: cmk.
- 4-Methyl-2-oxopentanoate <=> L-Leucine. L-Leucine + H2O + NAD+ <=> 4-Methyl-2-oxopentanoate + Ammonia + NADH + H+ (R01088, EC 1.4.1.9). Catalysed by leucine dehydrogenase: ldh_1, ldh_2.
- L-Alanine <=> Pyruvate. L-Alanine + NAD+ + H2O <=> Pyruvate + Ammonia + NADH + H+ (R00396, EC 1.4.1.1). Catalysed by alanine dehydrogenase: ald_2 (DSM104299_03699), ald_3 (DSM104299_04880); alanine dehydrogenase: ala_2 (DSM104299_05394).
- L-Alanine <=> D-Alanine (R00401, EC 5.1.1.1). Catalysed by alanine racemase: alr (DSM104299_04319).
- 2,3-Dihydroxytoluene <=> 2-Hydroxy-6-keto-2,4-heptadienoate. 2,3-Dihydroxytoluene + Oxygen <=> 2-Hydroxy-6-keto-2,4-heptadienoate (R04089, EC 1.13.11.2). Catalysed by catechol 2,3-dioxygenase: catE_1, catE_2.
- Formate <=> CO2. Formate + NAD+ <=> H+ + CO2 + NADH (R00519, EC 1.17.1.9). Catalysed by formate dehydrogenase major subunit: fdhA_1 (DSM104299_00880), fdnG-3 (DSM104299_00881); formate dehydrogenase iron-sulfur subunit: DSM104299_00882.
- 4-Guanidinobutanamide <=> 4-Guanidinobutanoate. 4-Guanidinobutanamide + H2O <=> 4-Guanidinobutanoate + Ammonia (R03180, EC 3.5.1.4). Catalysed by amidase: gatA_1, nylA_1, amiB2, amiA2.
- Indole <=> L-Tryptophan. L-Serine + Indole <=> L-Tryptophan + H2O (R00674, EC 4.2.1.20). Catalysed by tryptophan synthase alpha chain: trpA; tryptophan synthase beta chain: trpB.
- Pyridoxal phosphate <=> Pyridoxamine phosphate. Pyridoxamine phosphate + H2O + Oxygen <=> Pyridoxal phosphate + Ammonia + Hydrogen peroxide (R00277, EC 1.4.3.5). Catalysed by pyridoxamine 5'-phosphate oxidase: pdxH_2.
- D-Gluconic acid <=> D-Glucono-1,5-lactone. D-Glucono-1,5-lactone + H2O <=> D-Gluconic acid (R01519, EC 3.1.1.17). Catalysed by gluconolactonase: gnl_1, gnl_2.
- D-Gluconic acid <=> 6-Phospho-D-gluconate. ATP + D-Gluconic acid <=> ADP + 6-Phospho-D-gluconate (R01737, EC 2.7.1.12). Catalysed by gluconokinase: xylB_1 (DSM104299_00808).
- 2-Dehydro-3-deoxy-D-gluconate <=> (4S)-4,6-Dihydroxy-2,5-dioxohexanoate. 2-Dehydro-3-deoxy-D-gluconate + NAD+ <=> (4S)-4,6-Dihydroxy-2,5-dioxohexanoate + NADH + H+ (R01542, EC 1.1.1.127). Catalysed by 2-dehydro-3-deoxy-D-gluconate 5-dehydrogenase: kduD (DSM104299_03614).
- O-Phospho-L-serine <=> L-Cysteine. O-Phospho-L-serine + Hydrogen sulfide <=> L-Cysteine + Orthophosphate (R07274, EC 2.5.1.47). Catalysed by cysteine synthase: cysK.
- Tryptamine <=> Indole-3-acetaldehyde. Tryptamine + H2O + Oxygen <=> Indole-3-acetaldehyde + Ammonia + Hydrogen peroxide (R02173, EC 1.4.3.4). Catalysed by monoamine oxidase: aofH_1, aofH_2.
- 3-Hydroxy-9,10-secoandrosta-1,3,5(10)-triene-9,17-dione <=> 3,4-Dihydroxy-9,10-secoandrosta-1,3,5(10)-triene-9,17-dione. 3-Hydroxy-9,10-secoandrosta-1,3,5(10)-triene-9,17-dione + Reduced FMN + Oxygen <=> 3,4-Dihydroxy-9,10-secoandrosta-1,3,5(10)-triene-9,17-dione + FMN + H2O (R09819, EC 1.14.14.12). Catalysed by 3-hydroxy-9,10-secoandrosta-1,3,5(10)-triene-9,17-dione monooxygenase: hsaA_2 (DSM104299_04017); 3-hydroxy-9,10-secoandrosta-1,3,5(10)-triene-9,17-dione monooxygenase reductase component: hsaB (DSM104299_02798).
- Thymine <=> Thymidine. Thymidine + Orthophosphate <=> Thymine + 2-Deoxy-D-ribose 1-phosphate (R01570, EC 2.4.2.4). Catalysed by thymidine phosphorylase: deoA (DSM104299_01191).
- dTTP <=> dTMP. dTTP + H2O <=> dTMP + Diphosphate (R11323, EC 3.6.1.9). Catalysed by nucleoside triphosphate diphosphatase: mazG.
- Thymidine <=> dTMP. dTMP + H2O <=> Thymidine + Orthophosphate (R01569, EC 3.1.3.5, 3.1.3.89). Catalysed by 5'-nucleotidase: yhcR; 5'-nucleotidase: hdpA; 5'/3'-nucleotidase: surE; 5'-nucleotidase: DSM104299_00932.
- 7,8-Diaminononanoate <=> 8-Amino-7-(carboxyamino)nonanoate. 7,8-Diaminononanoate + CO2 <=> 8-Amino-7-(carboxyamino)nonanoate (R12933, EC 6.3.3.3). Catalysed by dethiobiotin synthetase: bioD.
- 3-Hydroxypimeloyl-CoA <=> 3-Oxopimeloyl-CoA. 3-Hydroxypimeloyl-CoA + NAD+ <=> 3-Oxopimeloyl-CoA + NADH + H+ (R05305, EC 1.1.1.35). Catalysed by 3-hydroxyacyl-CoA dehydrogenase / enoyl-CoA hydratase / 3-hydroxybutyryl-CoA epimerase: fadJ.
- 3-Oxopimeloyl-CoA <=> Glutaryl-CoA. 3-Oxopimeloyl-CoA + CoA <=> Glutaryl-CoA + Acetyl-CoA (R05586, EC 2.3.1.16). Catalysed by acetyl-CoA acyltransferase: fadA_2.
- Biotin <=> Biotinyl-5'-AMP. ATP + Biotin <=> Diphosphate + Biotinyl-5'-AMP (R01074, EC 6.3.4.15). Catalysed by BirA family transcriptional regulator, biotin operon repressor / biotin---[acetyl-CoA-carboxylase] ligase: birA (DSM104299_05761).
- Biotinyl-5'-AMP <=> Holo-[carboxylase]. Biotinyl-5'-AMP + Apo-[carboxylase] <=> AMP + Holo-[carboxylase] (R05145, EC 6.3.4.15). Catalysed by BirA family transcriptional regulator, biotin operon repressor / biotin---[acetyl-CoA-carboxylase] ligase: birA.
- Allantoate <=> (S)-Ureidoglycine. Allantoate + H2O <=> (S)-Ureidoglycine + Ammonia + CO2 (R02423, EC 3.5.3.9). Catalysed by allantoate deiminase: amaB_2 (DSM104299_03324), amaB_3 (DSM104299_03351).
- (S)-Ureidoglycine <=> (S)-Ureidoglycolate. (S)-Ureidoglycine + H2O <=> (S)-Ureidoglycolate + Ammonia (R05554, EC 3.5.3.26). Catalysed by (S)-ureidoglycine aminohydrolase: allE (DSM104299_03327).
- Urea <=> HCO3-. Urea + 2 H2O <=> HCO3- + 2 Ammonia (R13420, EC 3.5.1.5). Catalysed by urease subunit alpha: ureC (DSM104299_01883); urease subunit gamma/beta: ureA (DSM104299_01882).
- HCO3- <=> CO2. HCO3- + H+ <=> CO2 + H2O (R10092, EC 4.2.1.1). Catalysed by carbonic anhydrase: mtcA1_1 (DSM104299_00843), mtcA1_2 (DSM104299_03697), mtcA1_3 (DSM104299_05610).
- alpha-Maltose 1-phosphate <=> Amylose. alpha-Maltose 1-phosphate + Amylose(n) <=> Orthophosphate + Amylose(n+2) (R09994, EC 2.4.99.16). Catalysed by starch synthase (maltosyl-transferring): glgE1 (DSM104299_01243).
- Starch <=> Dextrin. Starch <=> Dextrin + Maltose (R02112, EC 3.2.1.1). Catalysed by maltose alpha-D-glucosyltransferase / alpha-amylase: treS_1 (DSM104299_00500), treS_2 (DSM104299_01244).
- Maltodextrin <=> Maltose. Maltodextrin + H2O <=> Maltose (R11262, EC 3.2.1.1). Catalysed by maltose alpha-D-glucosyltransferase / alpha-amylase: treS_1, treS_2.
- Maltose <=> D-Glucose. Maltose + H2O <=> 2 D-Glucose (R00028, EC 3.2.1.20). Catalysed by alpha-glucosidase: malL_1, malL_2, malL_3.
- Maltose <=> alpha,alpha-Trehalose (R01557, EC 5.4.99.16). Catalysed by maltose alpha-D-glucosyltransferase / alpha-amylase: treS_1, treS_2.
- Maltose <=> D-Glucose. Amylose + n D-Glucose <=> n Maltose (R05196, EC 2.4.1.25). Catalysed by 4-alpha-glucanotransferase: malQ.
- Maltose <=> alpha-Maltose 1-phosphate. ATP + Maltose <=> ADP + alpha-Maltose 1-phosphate (R09945, EC 2.7.1.175). Catalysed by maltokinase: mak1 (DSM104299_01245).
- Tetrahydrobiopterin <=> 4a-Hydroxytetrahydrobiopterin. L-Phenylalanine + Tetrahydrobiopterin + Oxygen <=> L-Tyrosine + 4a-Hydroxytetrahydrobiopterin (R07211, EC 1.14.16.1). Catalysed by phenylalanine-4-hydroxylase: pacX.
- 4a-Hydroxytetrahydrobiopterin <=> Dihydrobiopterin. 4a-Hydroxytetrahydrobiopterin <=> Dihydrobiopterin + H2O (R04734, EC 4.2.1.96). Catalysed by 4a-hydroxytetrahydrobiopterin dehydratase: DSM104299_04517.
- Tetrahydrobiopterin <=> 7,8-Dihydrobiopterin. Tetrahydrobiopterin + NADP+ <=> 7,8-Dihydrobiopterin + NADPH + H+ (R11765, EC 1.5.1.3). Catalysed by dihydrofolate reductase: folA.
- Naringenin <=> Naringenin 7-O-beta-D-glucoside. Naringenin 7-O-beta-D-glucoside + H2O <=> Naringenin + beta-D-Glucose (R13081, EC 3.2.1.21). Catalysed by beta-glucosidase: DSM104299_03144, DSM104299_03305; beta-glucosidase: bglA.
- Tyramine <=> 4-Hydroxyphenylacetaldehyde. Tyramine + H2O + Oxygen <=> 4-Hydroxyphenylacetaldehyde + Ammonia + Hydrogen peroxide (R02382, EC 1.4.3.4). Catalysed by monoamine oxidase: aofH_1, aofH_2.
- (S)-4-Hydroxymandelonitrile <=> Dhurrin. Dhurrin + H2O <=> (S)-4-Hydroxymandelonitrile + beta-D-Glucose (R10035, EC 3.2.1.21). Catalysed by beta-glucosidase: DSM104299_03144, DSM104299_03305; beta-glucosidase: bglA.
- 3-Dehydrosphinganine <=> Oxidized ceramide. 3-Dehydrosphinganine + Acyl-CoA <=> Oxidized ceramide + CoA (R13552, EC 2.3.1.-). Catalysed by bacterial ceramide synthase: yghO (DSM104299_04665).
- Reduced FMN <=> FMN. Reduced FMN + NADP+ <=> FMN + NADPH + H+ (R05706, EC 1.5.1.38). Catalysed by FMN reductase: DSM104299_02797, DSM104299_04009.
- Reduced FMN <=> Prenylated FMNH2. Dimethylallyl phosphate + Reduced FMN <=> Prenylated FMNH2 + Orthophosphate (R11225, EC 2.5.1.129). Catalysed by flavin prenyltransferase: ubiX.
- Formaldehyde <=> Formate. Formaldehyde + NAD+ + H2O <=> Formate + NADH + H+ (R00604, EC 1.2.1.46). Catalysed by glutathione-independent formaldehyde dehydrogenase: fdhA_2 (DSM104299_03143).
- S-(Hydroxymethyl)glutathione <=> S-Formylglutathione. S-(Hydroxymethyl)glutathione + NAD+ <=> S-Formylglutathione + NADH + H+ (R06983, EC 1.1.1.284). Catalysed by S-(hydroxymethyl)glutathione dehydrogenase / alcohol dehydrogenase: flhA_2.
- Methylamine <=> N-Methyl-L-glutamate. Methylamine + L-Glutamate <=> Ammonia + N-Methyl-L-glutamate (R01586, EC 2.1.1.21). Catalysed by methylamine---glutamate N-methyltransferase subunit A: DSM104299_03646; methylamine---glutamate N-methyltransferase subunit B: DSM104299_03645; methylamine---glutamate N-methyltransferase subunit C: fni_2 (DSM104299_03644).
- N-Methyl-L-glutamate <=> Formaldehyde. N-Methyl-L-glutamate + Acceptor + H2O <=> L-Glutamate + Formaldehyde + Reduced acceptor (R00609, EC 1.5.99.5). Catalysed by methylglutamate dehydrogenase subunit B: DSM104299_03642.
- D-Galacturonate <=> D-Galactaro-1,5-lactone. D-Galacturonate + NAD+ <=> D-Galactaro-1,5-lactone + NADH + H+ (R10841, EC 1.1.1.203). Catalysed by uronate dehydrogenase: udh (DSM104299_04066).
- Molybdoenzyme molybdenum cofactor <=> Guanylyl molybdenum cofactor. Molybdoenzyme molybdenum cofactor + GTP <=> Guanylyl molybdenum cofactor + Diphosphate (R11581, EC 2.7.7.77). Catalysed by molybdenum cofactor guanylyltransferase: mobA (DSM104299_01903).
- Molybdoenzyme molybdenum cofactor <=> Cytidylyl molybdenum cofactor. Molybdoenzyme molybdenum cofactor + CTP <=> Cytidylyl molybdenum cofactor + Diphosphate (R11582, EC 2.7.7.76). Catalysed by molybdenum cofactor cytidylyltransferase: pucB (DSM104299_02838).
- Dopamine <=> 3,4-Dihydroxyphenylacetaldehyde. Dopamine + H2O + Oxygen <=> 3,4-Dihydroxyphenylacetaldehyde + Ammonia + Hydrogen peroxide (R04300, EC 1.4.3.4). Catalysed by monoamine oxidase: aofH_1, aofH_2.
- 3-Methoxytyramine <=> 3-Methoxy-4-hydroxyphenylacetaldehyde. 3-Methoxytyramine + H2O + Oxygen <=> 3-Methoxy-4-hydroxyphenylacetaldehyde + Hydrogen peroxide + Ammonia (R04890, EC 1.4.3.4). Catalysed by monoamine oxidase: aofH_1, aofH_2.
- Propanoate <=> Propanoyl-CoA. ATP + Propanoate + CoA <=> ADP + Orthophosphate + Propanoyl-CoA (R00920, EC 6.2.1.13). Catalysed by acetate---CoA ligase (ADP-forming): fcs1.
- Propanoate <=> Propanoyl-CoA. ATP + Propanoate + CoA <=> AMP + Diphosphate + Propanoyl-CoA (R00925, EC 6.2.1.1). Catalysed by acetyl-CoA synthetase: acsA_1, acsA_2, acsA_3, acs.
- D-Tagatose 6-phosphate <=> D-Tagatose 1,6-bisphosphate. D-Tagatose 6-phosphate + ATP <=> D-Tagatose 1,6-bisphosphate + ADP (R03236, EC 2.7.1.11). Catalysed by ATP-dependent phosphofructokinase / diphosphate-dependent phosphofructokinase: pfp.
- D-Tagatose 1,6-bisphosphate <=> D-Glyceraldehyde 3-phosphate. D-Tagatose 1,6-bisphosphate <=> Glycerone phosphate + D-Glyceraldehyde 3-phosphate (R01069, EC 4.1.2.40). Catalysed by tagatose 1,6-diphosphate aldolase GatY/KbaY: fba (DSM104299_03709).
- myo-Inositol 4-phosphate <=> myo-Inositol. myo-Inositol 4-phosphate + H2O <=> myo-Inositol + Orthophosphate (R01186, EC 3.1.3.25). Catalysed by myo-inositol-1(or 4)-monophosphatase: suhB_1, suhB_2.
- Glycerone <=> Glycerone phosphate. Phosphoenolpyruvate + Glycerone <=> Pyruvate + Glycerone phosphate (R01012, EC 2.7.1.121). Catalysed by phosphoenolpyruvate---glycerone phosphotransferase subunit DhaK: dhaK (DSM104299_01301); phosphoenolpyruvate---glycerone phosphotransferase subunit DhaL: dhaL (DSM104299_01302); phosphoenolpyruvate---glycerone phosphotransferase subunit DhaM: dhaM (DSM104299_01305).
- Agmatine <=> N-Carbamoylputrescine. Agmatine + H2O <=> N-Carbamoylputrescine + Ammonia (R01416, EC 3.5.3.12). Catalysed by agmatine deiminase: aguA (DSM104299_01880).
- 4-Aminobutyraldehyde <=> 4-Aminobutanoate. 4-Aminobutyraldehyde + NADP+ + H2O <=> 4-Aminobutanoate + NADPH + H+ (R01986, EC 1.2.1.3). Catalysed by aldehyde dehydrogenase (NAD+): aldA, styD_2.
- 4-Aminobutyraldehyde <=> 4-Aminobutanoate. 4-Aminobutyraldehyde + NAD+ + H2O <=> 4-Aminobutanoate + NADH + H+ (R02549, EC 1.2.1.19, 1.2.1.3). Catalysed by aldehyde dehydrogenase (NAD+): aldA, styD_2; aminobutyraldehyde dehydrogenase: prr.
- L-Noradrenaline <=> 3,4-Dihydroxymandelaldehyde. L-Noradrenaline + H2O + Oxygen <=> 3,4-Dihydroxymandelaldehyde + Ammonia + Hydrogen peroxide (R02532, EC 1.4.3.4). Catalysed by monoamine oxidase: aofH_1, aofH_2.
- 3,4-Dihydroxymandelaldehyde <=> L-Adrenaline. L-Adrenaline + H2O + Oxygen <=> 3,4-Dihydroxymandelaldehyde + Methylamine + Hydrogen peroxide (R02919, EC 1.4.3.4). Catalysed by monoamine oxidase: aofH_1, aofH_2.
- L-Metanephrine <=> 3-Methoxy-4-hydroxyphenylglycolaldehyde. L-Metanephrine + H2O + Oxygen <=> 3-Methoxy-4-hydroxyphenylglycolaldehyde + Hydrogen peroxide + Methylamine (R04894, EC 1.4.3.4). Catalysed by monoamine oxidase: aofH_1, aofH_2.
- 3,4-Dihydroxymandelaldehyde <=> 3,4-Dihydroxyphenylethyleneglycol. 3,4-Dihydroxyphenylethyleneglycol + NAD+ <=> 3,4-Dihydroxymandelaldehyde + NADH + H+ (R04880, EC 1.1.1.1). Catalysed by S-(hydroxymethyl)glutathione dehydrogenase / alcohol dehydrogenase: flhA_2; alcohol dehydrogenase, propanol-preferring: adhA_2.
- L-Normetanephrine <=> 3-Methoxy-4-hydroxyphenylglycolaldehyde. L-Normetanephrine + H2O + Oxygen <=> 3-Methoxy-4-hydroxyphenylglycolaldehyde + Ammonia + Hydrogen peroxide (R04893, EC 1.4.3.4). Catalysed by monoamine oxidase: aofH_1, aofH_2.
- Creatinine <=> Creatine. Creatinine + H2O <=> Creatine (R01884, EC 3.5.2.10). Catalysed by creatinine amidohydrolase: mftE (DSM104299_03334).
- Creatinine <=> N-Methylhydantoin. Creatinine + H2O <=> N-Methylhydantoin + Ammonia (R02922, EC 3.5.4.21). Catalysed by cytosine/creatinine deaminase: codAch2.
- N-Methylhydantoin <=> N-Carbamoylsarcosine. ATP + N-Methylhydantoin + 2 H2O <=> ADP + Orthophosphate + N-Carbamoylsarcosine (R03187, EC 3.5.2.14). Catalysed by N-methylhydantoinase A: apc3_1 (DSM104299_00165), DSM104299_04347, apc3_2 (DSM104299_05095); N-methylhydantoinase B: apc4_1 (DSM104299_00166), apc4_2 (DSM104299_04348), apc4_3 (DSM104299_05096).
- N-Carbamoylsarcosine <=> Sarcosine. N-Carbamoylsarcosine + H2O <=> Sarcosine + CO2 + Ammonia (R01563, EC 3.5.1.59). Catalysed by N-carbamoylsarcosine amidase: DSM104299_03655.
- L-Glutamate 5-semialdehyde <=> L-Glutamate. L-Glutamate 5-semialdehyde + NAD+ + H2O <=> L-Glutamate + NADH + H+ (R00245, EC 1.2.1.88). Catalysed by RHH-type transcriptional regulator, proline utilization regulon repressor / proline dehydrogenase / delta 1-pyrroline-5-carboxylate dehydrogenase: rocA1.
- 3'-Phosphoadenylyl sulfate <=> Adenylyl sulfate. 3'-Phosphoadenylyl sulfate + H2O <=> Adenylyl sulfate + Orthophosphate (R00508, EC 3.1.3.7). Catalysed by bifunctional oligoribonuclease and PAP phosphatase NrnA: nrnA (DSM104299_02961).
- Parapyruvate <=> Pyruvate. Parapyruvate <=> 2 Pyruvate (R00008, EC 4.1.3.17). Catalysed by 4-hydroxy-4-methyl-2-oxoglutarate aldolase: ligK_2 (DSM104299_05089).
- Lactose <=> alpha-D-Glucose + D-Galactose. Lactose + H2O <=> alpha-D-Glucose + D-Galactose (R01678, EC 3.2.1.23). Catalysed by beta-galactosidase: DSM104299_01091, lacZ_2 (DSM104299_05703).
- Raffinose <=> Sucrose. Raffinose + H2O <=> D-Galactose + Sucrose (R01103, EC 3.2.1.22). Catalysed by alpha-galactosidase: melA (DSM104299_04095).
- Melibiose <=> D-Glucose. Melibiose + H2O <=> D-Galactose + D-Glucose (R01101, EC 3.2.1.22). Catalysed by alpha-galactosidase: melA.
- D-Gal alpha 1->6D-Gal alpha 1->6D-Glucose <=> D-Galactose. D-Gal alpha 1->6D-Gal alpha 1->6D-Glucose + H2O <=> D-Galactose + Melibiose (R05549, EC 3.2.1.22). Catalysed by alpha-galactosidase: melA.
- Raffinose <=> Stachyose. Stachyose + H2O <=> Raffinose + D-Galactose (R03634, EC 3.2.1.22). Catalysed by alpha-galactosidase: melA.
- sn-Glycerol 3-phosphate <=> Glycerone phosphate. sn-Glycerol 3-phosphate + NAD+ <=> Glycerone phosphate + NADH + H+ (R00842, EC 1.1.1.94). Catalysed by glycerol-3-phosphate dehydrogenase (NAD(P)+): DSM104299_04524, gpsA (DSM104299_05432).
- sn-Glycerol 3-phosphate <=> Glycerone phosphate. sn-Glycerol 3-phosphate + NADP+ <=> Glycerone phosphate + NADPH + H+ (R00844, EC 1.1.1.94). Catalysed by glycerol-3-phosphate dehydrogenase (NAD(P)+): DSM104299_04524, gpsA.
- sn-Glycerol 3-phosphate <=> Glycerol. ATP + Glycerol <=> ADP + sn-Glycerol 3-phosphate (R00847, EC 2.7.1.30). Catalysed by glycerol kinase: glpK (DSM104299_05173).
- sn-Glycerol 3-phosphate <=> Glycerone phosphate. sn-Glycerol 3-phosphate + FAD <=> Glycerone phosphate + FADH2 (R00848, EC 1.1.5.3). Catalysed by glycerol-3-phosphate dehydrogenase: glpD2_1 (DSM104299_02339), glpD2_2 (DSM104299_05172), glpD1 (DSM104299_05198).
- Acylglycerone phosphate <=> O-Alkylglycerone phosphate. Acylglycerone phosphate + Long-chain alcohol <=> O-Alkylglycerone phosphate + Long-chain acid anion (R04311, EC 2.5.1.26). Catalysed by alkyldihydroxyacetonephosphate synthase: DSM104299_00631, DSM104299_02118, DSM104299_03615, DSM104299_05197.
- N-Acetyl-D-glucosamine 6-phosphate <=> D-Glucosamine 6-phosphate. N-Acetyl-D-glucosamine 6-phosphate + H2O <=> D-Glucosamine 6-phosphate + Acetate (R02059, EC 3.5.1.25). Catalysed by N-acetylglucosamine-6-phosphate deacetylase: agaA (DSM104299_00687).
- Lactosylceramide <=> Globotriaosylceramide. H2O + Globotriaosylceramide <=> D-Galactose + Lactosylceramide (R05961, EC 3.2.1.22). Catalysed by alpha-galactosidase: melA.
- Globotriaosylceramide <=> Globoside. H2O + Globoside <=> N-Acetyl-D-galactosamine + Globotriaosylceramide (R05963, EC 3.2.1.52). Catalysed by hexosaminidase: chb.
- GM3 <=> GM2. GM2 + H2O <=> GM3 + N-Acetyl-D-galactosamine (R06004, EC 3.2.1.52). Catalysed by hexosaminidase: chb.
- CDP-diacylglycerol <=> Phosphatidylglycerophosphate. CDP-diacylglycerol + sn-Glycerol 3-phosphate <=> CMP + Phosphatidylglycerophosphate (R01801, EC 2.7.8.5). Catalysed by CDP-diacylglycerol---glycerol-3-phosphate 3-phosphatidyltransferase: pgsA_1 (DSM104299_02695), pgsA_2 (DSM104299_05126).
- D-Glucose 6-phosphate <=> D-Glucose. ATP + D-Glucose <=> ADP + D-Glucose 6-phosphate (R00299, EC 2.7.1.2). Catalysed by glucokinase: glkA, nagK, mak.
- D-Glucose 6-phosphate <=> D-Fructose 6-phosphate (R00771, EC 5.3.1.9). Catalysed by glucose-6-phosphate isomerase: DSM104299_01341; glucose/mannose-6-phosphate isomerase: DSM104299_01463.
- D-Glucose 6-phosphate <=> 1D-myo-Inositol 3-phosphate (R07324, EC 5.5.1.4). Catalysed by myo-inositol-1-phosphate synthase: ino1 (DSM104299_00340).
- Lactosylceramide <=> Glucosylceramide. Lactosylceramide + H2O <=> Glucosylceramide + D-Galactose (R03355, EC 3.2.1.23). Catalysed by beta-galactosidase: DSM104299_01091, lacZ_2.
- Lactosylceramide sulfate <=> Gangliotriaosylceramide-II3 sulfate. Gangliotriaosylceramide-II3 sulfate + H2O <=> Lactosylceramide sulfate + N-Acetyl-D-galactosamine (R12963, EC 3.2.1.52). Catalysed by hexosaminidase: chb.
- Glutathione <=> Cys-Gly. Glutathione + H2O <=> Cys-Gly + L-Glutamate (R00494, EC 3.4.19.13). Catalysed by gamma-glutamyltranspeptidase / glutathione hydrolase: ywrD (DSM104299_00928), acyI (DSM104299_01380), ggt (DSM104299_04656).
- Cys-Gly <=> Glycine + L-Cysteine. Cys-Gly + H2O <=> L-Cysteine + Glycine (R00899, EC 3.4.11.1, 3.4.13.-). Catalysed by leucyl aminopeptidase: pepA_1 (DSM104299_01401), pepA_2 (DSM104299_03897); dipeptidase D: pepD (DSM104299_01802).
- Glutathione <=> (5-L-Glutamyl)-L-amino acid. Glutathione + L-Amino acid <=> Cys-Gly + (5-L-Glutamyl)-L-amino acid (R01262, EC 2.3.2.2). Catalysed by gamma-glutamyltranspeptidase / glutathione hydrolase: ywrD, acyI, ggt.
- Glutathione <=> R-S-Glutathione. RX + Glutathione <=> Halide + R-S-Glutathione (R03522, EC 2.5.1.18). Catalysed by glutathione S-transferase: DSM104299_01888, yfcG (DSM104299_02994), DSM104299_04209.
- R-S-Glutathione <=> R-S-Cysteinylglycine. R-S-Glutathione + H2O <=> R-S-Cysteinylglycine + L-Glutamate (R03916, EC 2.3.2.2). Catalysed by gamma-glutamyltranspeptidase / glutathione hydrolase: ywrD, acyI, ggt.
- R-S-Cysteinylglycine <=> S-Substituted L-cysteine. R-S-Cysteinylglycine + H2O <=> S-Substituted L-cysteine + Glycine (R04951, EC 3.4.11.1, 3.4.13.-). Catalysed by leucyl aminopeptidase: pepA_1, pepA_2; dipeptidase D: pepD.
- Peptide <=> L-Proline. Peptide + H2O <=> L-Proline + Peptide (R00135, EC 3.4.11.5). Catalysed by proline iminopeptidase: pip (DSM104299_02852).
- 4-Carboxy-4-hydroxy-2-oxoadipate <=> Oxaloacetate. 4-Carboxy-4-hydroxy-2-oxoadipate <=> Oxaloacetate + Pyruvate (R00350, EC 4.1.3.17). Catalysed by 4-hydroxy-4-methyl-2-oxoglutarate aldolase: ligK_2.
- 4-Hydroxy-2-oxoglutarate <=> Glyoxylate. 4-Hydroxy-2-oxoglutarate <=> Pyruvate + Glyoxylate (R00470, EC 4.1.3.42). Catalysed by 2-dehydro-3-deoxyphosphogluconate aldolase / (4S)-4-hydroxy-2-oxoglutarate aldolase: DSM104299_00923, kdgA.
- L-Asparagine <=> L-Aspartate. L-Asparagine + H2O <=> L-Aspartate + Ammonia (R00485, EC 3.5.1.1). Catalysed by L-asparaginase: udk (DSM104299_03362), ansA (DSM104299_05491).
- ITP <=> IMP. ITP + H2O <=> IMP + Diphosphate (R00720, EC 3.6.1.66). Catalysed by XTP/dITP diphosphohydrolase: DSM104299_04338; nucleoside triphosphate diphosphatase: mazG.
- ITP <=> IDP. ATP + IDP <=> ADP + ITP (R00722, EC 2.7.4.6). Catalysed by nucleoside-diphosphate kinase: ndk.
- Ethanol <=> Acetaldehyde. Ethanol + NADP+ <=> Acetaldehyde + NADPH + H+ (R00746, EC 1.1.1.2). Catalysed by alcohol dehydrogenase (NADP+): adhA_1 (DSM104299_01910).
- Ethanol <=> Acetaldehyde. Ethanol + NAD+ <=> Acetaldehyde + NADH + H+ (R00754, EC 1.1.1.1). Catalysed by S-(hydroxymethyl)glutathione dehydrogenase / alcohol dehydrogenase: flhA_2; alcohol dehydrogenase, propanol-preferring: adhA_2.
- D-Sorbitol <=> D-Fructose. D-Sorbitol + NAD+ <=> D-Fructose + NADH + H+ (R00875, EC 1.1.1.14). Catalysed by L-iditol 2-dehydrogenase: DSM104299_04723, gutB_2.
- Dolichyl phosphate D-mannose <=> GDP-mannose + Dolichyl phosphate. GDP-mannose + Dolichyl phosphate <=> GDP + Dolichyl phosphate D-mannose (R01009, EC 2.4.1.83). Catalysed by dolichol-phosphate mannosyltransferase: ppm1 (DSM104299_05668).
- D-Ribose <=> D-Ribose 5-phosphate. ATP + D-Ribose <=> ADP + D-Ribose 5-phosphate (R01051, EC 2.7.1.15). Catalysed by ribokinase: rbkS (DSM104299_00668), rbsK (DSM104299_02134).
- ADP-ribose <=> D-Ribose 5-phosphate. ADP-ribose + H2O <=> AMP + D-Ribose 5-phosphate (R01054, EC 3.6.1.13, 3.6.1.-). Catalysed by ADP-ribose diphosphatase: nudF_2 (DSM104299_03077).
- Butanal <=> Butanoyl-CoA. Butanal + CoA + NAD+ <=> Butanoyl-CoA + NADH + H+ (R01172, EC 1.2.1.10). Catalysed by acetaldehyde dehydrogenase: bphJ, mhpF.
- O-Acetyl-L-homoserine <=> L-Homocysteine. O-Acetyl-L-homoserine + Hydrogen sulfide <=> L-Homocysteine + Acetate (R01287, EC 2.5.1.49). Catalysed by O-acetylhomoserine (thiol)-lyase: DSM104299_00849, DSM104299_03963.
- 5-Methylcytosine <=> Thymine. 5-Methylcytosine + H2O <=> Thymine + Ammonia (R01411, EC 3.5.4.1). Catalysed by cytosine/creatinine deaminase: codAch2.
- D-Xylose <=> D-Xylulose (R01432, EC 5.3.1.5). Catalysed by xylose isomerase: xylA.
- Cob(I)alamin <=> Cobamide coenzyme. ATP + Cob(I)alamin <=> Triphosphate + Cobamide coenzyme (R01492, EC 2.5.1.17). Catalysed by cob(I)alamin adenosyltransferase: DSM104299_02317; cob(I)alamin adenosyltransferase: cobO.
- Deoxycytidine <=> dCMP. dCMP + H2O <=> Deoxycytidine + Orthophosphate (R01664, EC 3.1.3.5, 3.1.3.89). Catalysed by 5'-nucleotidase: yhcR; 5'-nucleotidase: hdpA; 5'/3'-nucleotidase: surE; 5'-nucleotidase: DSM104299_00932.
- Pyridoxal <=> Pyridoxine. Pyridoxine + NADP+ <=> Pyridoxal + NADPH + H+ (R01708, EC 1.1.1.65). Catalysed by pyridoxine 4-dehydrogenase: pdxI (DSM104299_00671).
- Pyridoxal <=> Pyridoxamine. Pyridoxamine + H2O + Oxygen <=> Pyridoxal + Ammonia + Hydrogen peroxide (R01710, EC 1.4.3.5). Catalysed by pyridoxamine 5'-phosphate oxidase: pdxH_2.
- Pyridoxal <=> Pyridoxine. Pyridoxine + Oxygen <=> Pyridoxal + Hydrogen peroxide (R01711, EC 1.4.3.5). Catalysed by pyridoxamine 5'-phosphate oxidase: pdxH_2.
- (R)-S-Lactoylglutathione <=> (R)-Lactate. (R)-S-Lactoylglutathione + H2O <=> Glutathione + (R)-Lactate (R01736, EC 3.1.2.6). Catalysed by hydroxyacylglutathione hydrolase: gloB_1 (DSM104299_00647), gloC (DSM104299_03302).
- O-Acetyl-L-homoserine <=> L-Homoserine. Acetyl-CoA + L-Homoserine <=> CoA + O-Acetyl-L-homoserine (R01776, EC 2.3.1.31). Catalysed by homoserine O-acetyltransferase/O-succinyltransferase: metXS.

This pathway is Metabolic pathways - Baekduia alba.
KEGG pathway bala01100
